C_difficile_630 (cumbof/muODE): D-fructuronate degradation
Organism: an organism or community that the file does not name
3 reactions and 4 genes.

1. 2-dehydro-3-deoxy-D-galactonate-6-phosphate D-glyceraldehyde-3-phosphate-lyase (pyruvate-forming), EC 4.1.2.55, 4.1.2.14
   2-Dehydro-3-deoxy-D-galactonate 6-phosphate <=> Pyruvate + Glyceraldehyde3-phosphate  (cytosol)
   Genes: NC_009089_1_3777

2. 2-dehydro-3-deoxy-D-gluconate-6-phosphate D-glyceraldehyde-3-phosphate-lyase, EC 4.1.2.55, 4.1.2.14
   2-Keto-3-deoxy-6-phosphogluconate <=> Pyruvate + Glyceraldehyde3-phosphate  (cytosol)
   Genes: NC_009089_1_3777

3. D-4-Hydroxy-2-oxoglutarate glyoxylate-lyase, EC 4.1.1.112
   (2R)-2-hydroxy-4-oxopentanedioate <=> Pyruvate + Glyoxalate  (cytosol)
   Genes: NC_009089_1_24 or NC_009089_1_3114 or NC_009089_1_3777 or NC_009089_1_855

Genes: NC_009089_1_3777, NC_009089_1_24, NC_009089_1_3114, NC_009089_1_855